Nucleotide interconversion in Salmonella enterica subsp enterica serovar Enteritidis str 50 3079
Subsystem of AGORA2 Salmonella enterica subsp enterica serovar Enteritidis str 50 3079, a genome-scale metabolic model of Salmonella enterica subsp enterica serovar Enteritidis str 50 3079, version 2.01. It holds 75 reactions and 43 genes.

reaction | equation | compartment | EC | gene rule | PMID
2,3-Cyclic UMP 3-nucleotidohydrolase | 2,3-cyclic UMP(1-) + Water => 3-UMP(2-) + proton | cytosol | 3.1.4.16 | SEEE3079_RS38095 | -
2,3-Cyclic CMP 3-nucleotidohydrolase | 2,3-Cyclic CMP + Water => 3-cmp + proton | cytosol | 3.1.4.16 | SEEE3079_RS38095 | -
2,3-Cyclic AMP 3-nucleotidohydrolase | 2,3-Cyclic AMP + Water => 3-AMP(2-) + proton | cytosol | 3.1.4.16 | SEEE3079_RS38095 | -
2,3-Cyclic GMP 3-nucleotidohydrolase | 2,3-Cyclic GMP + Water => 3-GMP + proton | cytosol | 3.1.4.16 | SEEE3079_RS38095 | -
Adenylate Kinase | AMP + ATP <=> 2 ADP | cytosol | 2.7.4.3 | 1090945.3.3673_17.peg | -
adenylate kinase (Inorganic triphosphate) | AMP + triphosphate(5-) <=> ADP + Diphosphate | cytosol | 2.7.4.3 | SEEE3079_RS41125 | -
Adentylate Kinase (GTP) | AMP + GTP <=> ADP + GDP | cytosol | 2.7.4.10, 2.7.4.4 | 1090945.3.3673_17.peg | -
Adenylate Cyclase | ATP => 3,5-cyclic AMP(1-) + Diphosphate | cytosol | 4.6.1.1 | (SEEE3079_RS24440 or SEEE3079_RS32065) or (SEEE3079_RS32065 or SEEE3079_RS24440) | -
ADPribose Diphosphatase | ADPribose + Water => AMP + 2 proton + alpha-D-Ribose 5-phosphate | cytosol | 3.6.1.13 | SEEE3079_RS31985 | -
AMP nucleosidase | AMP + Water => Adenine + alpha-D-Ribose 5-phosphate | cytosol | 3.2.2.4 | SEEE3079_RS27285 | -
Purine-Nucleoside Phosphorylase (Adenosine) | Adenosine + hydrogenphosphate <=> Adenine + alpha-D-Ribose 1-phosphate | cytosol | 2.4.2.1 | SEEE3079_RS25370 or SEEE3079_RS37710 | -
Purine-Nucleoside Phosphorylase (Xanthosine) | hydrogenphosphate + xanthosine <=> alpha-D-Ribose 1-phosphate + Xanthine | cytosol | 2.4.2.-, 2.4.2.1 | SEEE3079_RS25370 or SEEE3079_RS37710 | -
Ap4A hydrolase | P(1),P(4)-bis(5-adenosyl) tetraphosphate(4-) + Water => 2 ADP + 2 proton | cytosol | 3.6.1.41 | SEEE3079_RS42350 | -
3, 5-Bisphosphate Nucleotidase | Water + adenosine 3,5-bismonophosphate(4-) => AMP + hydrogenphosphate | cytosol | 3.1.3.7, 3.1.3.97 | SEEE3079_RS38090 | -
ATPcytidine 5-Phosphotransferase | ATP + Cytidine => ADP + CMP + proton | cytosol | 2.7.1.213, 2.7.1.48 | SEEE3079_RS27860 | -
cytidine kinase (GTP) | Cytidine + GTP => CMP + GDP + proton | cytosol | 2.7.1.213, 2.7.1.48 | SEEE3079_RS27860 | -
Cytidylate Kinase (CMP) | ATP + CMP <=> ADP + CDP | cytosol | 2.7.4.14, 2.7.4.25 | SEEE3079_RS44010 | -
adenylate kinase (CTP) | AMP + CTP <=> ADP + CDP | cytosol | - | 1090945.3.3673_17.peg | -
Nucleoside-Diphosphate Kinase (ATP:CDP) | ATP + CDP <=> ADP + CTP | cytosol | 2.7.4.6 | SEEE3079_RS43030 | -
dCTP deaminase | CTP + Water + proton => Ammonium + UTP | cytosol | 3.5.4.13 | SEEE3079_RS27855 | -
CTP Synthase (NH3) | ATP + Ammonium + UTP => ADP + CTP + 2 proton + hydrogenphosphate | cytosol | 6.3.4.2 | SEEE3079_RS30800 | -
ribonucleoside-triphosphate reductase (CTP) | CTP + Reduced thioredoxin => dCTP + Water + Oxidized thioredoxin | cytosol | 1.17.4.2 | SEEE3079_RS37950 | -
adenylate kinase (dCTP) | AMP + dCTP <=> ADP + dCDP | cytosol | - | 1090945.3.3673_17.peg | -
Cytidylate Kinase (dCMP) | ATP + dCMP <=> ADP + dCDP | cytosol | 2.7.4.13, 2.7.4.14, 2.7.4.25 | SEEE3079_RS44010 | -
Nucleoside-Diphosphate Kinase (ATP:dCDP) | ATP + dCDP <=> ADP + dCTP | cytosol | 2.7.4.6 | SEEE3079_RS43030 | -
dCTP deaminase | dCTP + Water + proton => dUTP + Ammonium | cytosol | 3.5.4.13 | SEEE3079_RS27855 | -
adenylate kinase (dUTP) | AMP + dUTP <=> ADP + dUDP | cytosol | - | 1090945.3.3673_17.peg | -
Nucleoside-Diphosphate Kinase (ATP:dUDP) | ATP + dUDP <=> ADP + dUTP | cytosol | 2.7.4.6 | SEEE3079_RS43030 | -
UTPcytidine 5-phosphotransferase | Cytidine + UTP => CMP + proton + UDP | cytosol | 2.7.1.48 | SEEE3079_RS27860 | -
Nucleoside-Diphosphate Kinase (ATP:UDP) | ATP + UDP <=> ADP + UTP | cytosol | 2.7.4.6 | 1090945.3.4075_16.peg | -
ribonucleoside-triphosphate reductase (UTP) | Reduced thioredoxin + UTP => dUTP + Water + Oxidized thioredoxin | cytosol | 1.17.4.2 | SEEE3079_RS37950 | -
Uridine triphosphate:AMP phosphotransferase | AMP + UTP <=> ADP + UDP | cytosol | 2.7.4.10 | 1090945.3.3673_17.peg | -
Ribonucleoside-Diphosphate Reductase (CDP) | CDP + Reduced thioredoxin => dCDP + Water + Oxidized thioredoxin | cytosol | 1.17.4.1 | SEEE3079_RS33635 or (SEEE3079_RS32245 and SEEE3079_RS32255 and SEEE3079_RS32250) or SEEE3079_RS33640 | -
Deoxyguanylate Kinase (dGMP:ATP) | ATP + dGMP <=> ADP + dGDP | cytosol | 2.7.4.12, 2.7.4.13, 2.7.4.8 | SEEE3079_RS29870 | -
adenylate kinase (dGTP) | AMP + dGTP <=> ADP + dGDP | cytosol | - | 1090945.3.3673_17.peg | -
Nucleoside-Diphosphate Kinase (ATP:dGDP) | ATP + dGDP <=> ADP + dGTP | cytosol | 2.7.4.6 | SEEE3079_RS43030 | -
Deoxyuridine Kinase (ATP:Deoxyuridine) | ATP + Deoxyuridine => ADP + dUMP + proton | cytosol | 2.7.1.145, 2.7.1.21 | SEEE3079_RS36900 | -
Thymidylate Synthase | dUMP + 5,10-Methylenetetrahydrofolate => 7,8-Dihydrofolate + dTMP | cytosol | 2.1.1.45 | 1090945.3.1518_20.peg | -
DTMP Kinase | ATP + dTMP => ADP + dTDP | cytosol | 2.7.4.12, 2.7.4.13, 2.7.4.9 | SEEE3079_RS34085 | -
adenylate kinase (dTTP) | AMP + dTTP <=> ADP + dTDP | cytosol | - | 1090945.3.3673_17.peg | -
Nucleoside-Diphosphate Kinase (ATP:dTDP) | ATP + dTDP <=> ADP + dTTP | cytosol | 2.7.4.6 | SEEE3079_RS43030 | -
Deoxyuridine Phosphorylase | Deoxyuridine + hydrogenphosphate <=> 2-Deoxy-D-ribose 1-phosphate + uracil | cytosol | 2.4.2.1, 2.4.2.2, 2.4.2.3, 2.4.2.4 | SEEE3079_RS25370 | -
guanosine-5-triphosphate,3-diphosphate diphosphatase | Guanosine 3-diphosphate 5-triphosphate + Water => proton + hydrogenphosphate + Guanosine 3,5-bis(diphosphate) | cytosol | 3.6.1.40 | SEEE3079_RS24315 | -
guanosine-3,5-bis(diphosphate) 3-diphosphatase | Water + Guanosine 3,5-bis(diphosphate) => GDP + Diphosphate | cytosol | 3.1.7.2 | SEEE3079_RS30845 or SEEE3079_RS29880 | -
Inosine hydrolase | Water + Inosine => Hypoxanthine + D-ribose | cytosol | 3.2.2.8 | SEEE3079_RS24985 | -
Nucleoside-Diphosphate Kinase (ATP:GDP) | ATP + GDP <=> ADP + GTP | cytosol | 2.7.4.6 | SEEE3079_RS43030 | -
5-Nucleotidase (dAMP) | dAMP(2-) + Water => 2-deoxyadenosine + hydrogenphosphate | cytosol | 3.1.3.5, 3.1.3.89 | SEEE3079_RS39920 or SEEE3079_RS41155 or SEEE3079_RS25080 | -
Deoxyadenosine Deaminase | 2-deoxyadenosine + Water + proton => Deoxyinosine + Ammonium | cytosol | 3.5.4.4 | SEEE3079_RS35400 | -
5-Nucleotidase (AMP) | AMP + Water => Adenosine + hydrogenphosphate | cytosol | 3.1.3.5 | SEEE3079_RS41155 or SEEE3079_RS39920 or SEEE3079_RS25080 | -
5-Nucleotidase (dGMP) | dGMP + Water => Deoxyguanosine + hydrogenphosphate | cytosol | 3.1.3.5, 3.1.3.89 | SEEE3079_RS25080 or SEEE3079_RS39920 or SEEE3079_RS41155 | -
Ribonucleoside-Diphosphate Reductase (ADP) | ADP + Reduced thioredoxin => dADP + Water + Oxidized thioredoxin | cytosol | 1.17.4.1 | SEEE3079_RS33635 or (SEEE3079_RS32250 and SEEE3079_RS32245 and SEEE3079_RS32255) or SEEE3079_RS33640 | -
adenylate kinase (dATP) | AMP + dATP <=> ADP + dADP | cytosol | - | 1090945.3.3673_17.peg | -
guanylate kinase (GMPdATP) | dATP + GMP <=> dADP + GDP | cytosol | 2.7.4.8 | SEEE3079_RS29870 | -
Nucleoside-Diphosphate Kinase (ATP:dADP) | ATP + dADP <=> ADP + dATP | cytosol | 2.7.4.6 | SEEE3079_RS43030 | -
ATP:AMP Phosphotransferase Ec:2.7.4.11 | ATP + dAMP(2-) <=> ADP + dADP | cytosol | 2.7.4.11 | SEEE3079_RS41125 | -
Ribonucleoside-Diphosphate Reductase (GDP) | GDP + Reduced thioredoxin => dGDP + Water + Oxidized thioredoxin | cytosol | 1.17.4.1 | SEEE3079_RS33635 or (SEEE3079_RS32250 and SEEE3079_RS32245 and SEEE3079_RS32255) or SEEE3079_RS33640 | -
Ribonucleoside-Diphosphate Reductase (UDP) | Reduced thioredoxin + UDP => dUDP + Water + Oxidized thioredoxin | cytosol | 1.17.4.1 | SEEE3079_RS33635 or (SEEE3079_RS32255 and SEEE3079_RS32245 and SEEE3079_RS32250) or SEEE3079_RS33640 | -
ribonucleoside-triphosphate reductase (ATP) | ATP + Reduced thioredoxin => dATP + Water + Oxidized thioredoxin | cytosol | 1.17.4.2 | SEEE3079_RS37950 | -
ribonucleoside-triphosphate reductase (GTP) | GTP + Reduced thioredoxin => dGTP + Water + Oxidized thioredoxin | cytosol | 1.17.4.2 | SEEE3079_RS37950 | -
Sulfate Adenylyltransferase | ATP + proton + sulfate => 5-adenylyl sulfate(2-) + Diphosphate | cytosol | 2.7.7.4 | 1090945.3.1436_9.peg or 1090945.3.1437_10.peg | -
Adenylyl-Sulfate Kinase | 5-adenylyl sulfate(2-) + ATP => ADP + proton + Phosphoadenosine phosphosulfate | cytosol | 2.7.1.25 | 1090945.3.1435.peg | -
Thymidine Kinase (ATP:Thymidine) | ATP + Thymidine => ADP + dTMP + proton | cytosol | 2.7.1.145, 2.7.1.21 | SEEE3079_RS36900 | -
uridylate kinase (UMP) | ATP + UMP => ADP + UDP | cytosol | 2.7.4.22 | - | -
Adenylosuccinate Synthase | L-aspartate + GTP + IMP => N6-(1,2-Dicarboxyethyl)-AMP + GDP + 2 proton + hydrogenphosphate | cytosol | 6.3.4.4 | 1090945.3.3068.peg | -
ITPcytidine 5-phosphotransferase | Cytidine + ITP(3-) => CMP + proton + IDP(3-) | cytosol | 2.7.4.14 | SEEE3079_RS44010 | -
Nucleoside-Diphosphate Kinase (ATP:IDP) | ATP + IDP(3-) <=> ADP + ITP(3-) | cytosol | 2.7.4.6 | SEEE3079_RS43030 | -
Guanylate Kinase (GMP:ATP) | ATP + GMP <=> ADP + GDP | cytosol | 2.7.4.8 | SEEE3079_RS29870 | -
GMP Reductase | GMP + 2 proton + Nicotinamide adenine dinucleotide phosphate - reduced => IMP + Nicotinamide adenine dinucleotide phosphate + Ammonium | cytosol | 1.7.1.7 | 1090945.3.3873.peg | -
IMP Dehydrogenase | Water + IMP + Nicotinamide adenine dinucleotide => proton + Nicotinamide adenine dinucleotide - reduced + Xanthosine 5-phosphate | cytosol | 1.1.1.205 | 1090945.3.2853_19.peg | -
GMP Synthase | ATP + L-glutamine + Water + Xanthosine 5-phosphate => AMP + L-glutamate + GMP + 2 proton + Diphosphate | cytosol | 6.3.5.2 | 1090945.3.2852_17.peg | -
5-Nucleotidase (GMP) | GMP + Water => Guanosine + hydrogenphosphate | cytosol | 3.1.3.5 | SEEE3079_RS39920 or SEEE3079_RS41155 or SEEE3079_RS25080 | -
Guanosine ribohydrolase | Guanosine + Water => Guanine + D-ribose | cytosol | 3.2.2.1 | SEEE3079_RS24985 | -
guanosine kinase | ATP + Guanosine => ADP + GMP + proton | cytosol | 2.7.1.73 | SEEE3079_RS41140 | -
5-Nucleotidase (XMP) | Water + Xanthosine 5-phosphate => hydrogenphosphate + xanthosine | cytosol | 3.1.3.5 | SEEE3079_RS41155 or SEEE3079_RS39920 or SEEE3079_RS25080 | -
Xanthosine hydrolase | Water + xanthosine => D-ribose + Xanthine | cytosol | 3.2.2.8 | SEEE3079_RS24985 | -

Genes: SEEE3079_RS38095, 1090945.3.3673_17.peg, SEEE3079_RS41125, SEEE3079_RS24440, SEEE3079_RS32065, SEEE3079_RS31985, 1090945.3.1435.peg, 1090945.3.3068.peg, SEEE3079_RS27285, SEEE3079_RS42350, SEEE3079_RS38090, SEEE3079_RS30800, SEEE3079_RS27860, SEEE3079_RS44010, SEEE3079_RS35400, SEEE3079_RS27855, SEEE3079_RS29870, SEEE3079_RS34085, SEEE3079_RS36900, SEEE3079_RS25370, 1090945.3.3873.peg, 1090945.3.2852_17.peg, SEEE3079_RS24985, SEEE3079_RS41140, SEEE3079_RS24315, 1090945.3.2853_19.peg, SEEE3079_RS43030, 1090945.3.4075_16.peg, SEEE3079_RS41155, SEEE3079_RS39920, SEEE3079_RS25080, SEEE3079_RS30845, SEEE3079_RS29880, SEEE3079_RS37710, SEEE3079_RS33635, SEEE3079_RS32250, SEEE3079_RS32245, SEEE3079_RS32255, SEEE3079_RS33640, SEEE3079_RS37950, 1090945.3.1436_9.peg, 1090945.3.1437_10.peg, 1090945.3.1518_20.peg